One subsystem of KBase model GCF_000091305.1, a genome-scale metabolic model of Streptomyces scabiei 87.22: 19 reactions and 24 genes.
The model file names no subsystems; reactions are grouped by the subsystem or pathway that their identifiers have in BiGG, VMH, KEGG or MetaCyc, so a group may be only a fragment of its pathway.

1. L-arogenate:NADP+ oxidoreductase, EC 1.3.1.78, 1.3.1.79
   NADP + Pretyrosine => NADPH + CO2 + L-Tyrosine  (cytosol)
   Genes: SCAB_RS34430

2. ATP:shikimate 3-phosphotransferase, EC 2.7.1.71
   ATP + Shikimate <=> ADP + H+ + 3-phosphoshikimate  (cytosol)
   Genes: SCAB_RS35980

3. Phosphoenolpyruvate:3-phosphoshikimate 5-O-(1-carboxyvinyl)-transferase, EC 2.5.1.19
   Phosphoenolpyruvate + 3-phosphoshikimate <=> Phosphate + 5-O--1-Carboxyvinyl-3-phosphoshikimate  (cytosol)
   Genes: SCAB_RS14440

4. 5-O-(1-Carboxyvinyl)-3-phosphoshikimate phosphate-lyase (chorismate-forming), EC 4.2.3.5
   5-O--1-Carboxyvinyl-3-phosphoshikimate => Phosphate + Chorismate  (cytosol)
   Genes: SCAB_RS35975

5. Chorismate pyruvate-lyase (amino-accepting), EC 4.1.3.27
   L-Glutamine + Chorismate => Pyruvate + L-Glutamate + H+ + Anthranilate  (cytosol)
   Genes: SCAB_RS32310 and SCAB_RS00620 and SCAB_RS32700

6. N-(5-Phospho-D-ribosyl)anthranilate:pyrophosphate phosphoribosyl-transferase, EC 2.4.2.18
   Anthranilate + PRPP => PPi + H+ + N-5-phosphoribosyl-anthranilate  (cytosol)
   Genes: SCAB_RS32185

7. N-(5-Phospho-beta-D-ribosyl)anthranilate ketol-isomerase, EC 5.3.1.24
   N-5-phosphoribosyl-anthranilate <=> 1-(2-carboxyphenylamino)-1-deoxyribulose 5-phosphate  (cytosol)
   Genes: SCAB_RS39100

8. 1-(2-Carboxyphenylamino)-1-deoxy-D-ribulose-5-phosphate carboxy-lyase(cyclizing), EC 4.1.1.48
   H+ + 1-(2-carboxyphenylamino)-1-deoxyribulose 5-phosphate => H2O + CO2 + Indoleglycerol phosphate  (cytosol)
   Genes: SCAB_RS32720

9. (1S,2R)-1-C-(indol-3-yl)glycerol 3-phosphate D-glyceraldehyde-3-phosphate-lyase, EC 4.1.2.8, 4.2.1.20
   Indoleglycerol phosphate <=> Glyceraldehyde3-phosphate + indol  (cytosol)
   Genes: SCAB_RS32730 and SCAB_RS32725

10. L-serine hydro-lyase (adding indole; L-tryptophan-forming), EC 4.2.1.122, 4.2.1.20
   L-Serine + indol => H2O + L-Tryptophan  (cytosol)
   Genes: SCAB_RS32730 and SCAB_RS32725

11. Chorismate pyruvatemutase, EC 5.4.99.5
   Chorismate => Prephenate  (cytosol)
   Genes: SCAB_RS34425 or SCAB_RS28140

12. prephenate hydro-lyase (decarboxylating; phenylpyruvate-forming), EC 4.2.1.51, 4.2.1.91
   H+ + Prephenate => H2O + CO2 + Phenylpyruvate  (cytosol)
   Genes: SCAB_RS22130

13. L-arogenate:2-oxoglutarate aminotransferase, EC 2.6.1.57, 2.6.1.78
   Oxaloacetate + Pretyrosine <=> L-Aspartate + Prephenate  (cytosol)
   Genes: SCAB_RS22035 and SCAB_RS41935

14. chorismate pyruvate-lyase (amino-accepting; anthranilate-forming), EC 4.1.3.27
   NH3 + Chorismate => H2O + Pyruvate + H+ + Anthranilate  (cytosol)
   Genes: SCAB_RS32310 and SCAB_RS00620 and SCAB_RS32700

15. Shikimate:NADP+ 3-oxidoreductase, EC 1.1.1.25, 1.1.1.282
   NADP + Shikimate <=> NADPH + H+ + 3-Dehydroshikimate  (cytosol)
   Genes: (SCAB_RS05760 and SCAB_RS35970) or SCAB_RS07455

16. Phosphoenolpyruvate:D-erythrose-4-phosphate C-(1-carboxyvinyl)transferase (phosphate hydrolysing, 2-carboxy-2-oxoethyl-forming), EC 2.5.1.54, 4.1.2.15
   H2O + Phosphoenolpyruvate + D-Erythrose4-phosphate => Phosphate + DAHP  (cytosol)
   Genes: SCAB_RS32320

17. 2-Dehydro-3-deoxy-D-arabino-heptonate 7-phosphate phosphate-lyase (cyclyzing), EC 4.2.3.4
   DAHP => Phosphate + 5-Dehydroquinate  (cytosol)
   Genes: SCAB_RS35985 or SCAB_RS33410

18. 3-Dehydroquinate hydro-lyase, EC 4.2.1.10
   5-Dehydroquinate => H2O + 3-Dehydroshikimate  (cytosol)
   Genes: SCAB_RS33225

19. L-arogenate:NAD+ oxidoreductase, EC 1.3.1.43, 1.3.1.79
   NAD + Pretyrosine => NADH + CO2 + L-Tyrosine  (cytosol)
   Genes: SCAB_RS34430

Genes: SCAB_RS32730, SCAB_RS32725, SCAB_RS34430, SCAB_RS35980, SCAB_RS35985, SCAB_RS33410, SCAB_RS32310, SCAB_RS00620, SCAB_RS32700, SCAB_RS34425, SCAB_RS28140, SCAB_RS05760, SCAB_RS35970, SCAB_RS07455, SCAB_RS22130, SCAB_RS35975, SCAB_RS22035, SCAB_RS41935, SCAB_RS39100, SCAB_RS32185, SCAB_RS14440, SCAB_RS33225, SCAB_RS32320, SCAB_RS32720

Subsystem: Phenylalanine, tyrosine and tryptophan biosynthesis